Transport, Inner Membrane in an organism or community that the file does not name
Subsystem of SRR9205541.asm1 (Gibbons-Lab/2021_microbiome_course_data), a genome-scale metabolic model of an organism or community that the file does not name. It holds 159 reactions and 48 genes.
The model file names no subsystems; reactions are grouped by the subsystem or pathway that their identifiers have in BiGG, VMH, KEGG or MetaCyc, so a group may be only a fragment of its pathway.

reaction | equation | compartment | EC | gene rule | PMID
12DGR140tipp: 1,2 diacylglycerol transport via flipping (periplasm to cytoplasm, n-C14:0) | 1,2-Diacyl-sn-glycerol (ditetradecanoyl, n-C14:0) [periplasm] -> 1,2-Diacyl-sn-glycerol (ditetradecanoyl, n-C14:0) [cytosol] | several | - | - | -
12DGR160tipp: 1,2 diacylglycerol transport via flipping (periplasm to cytoplasm, n-C16:0) | 1,2-Diacyl-sn-glycerol (dihexadecanoyl, n-C16:0) [periplasm] -> 1,2-Diacyl-sn-glycerol (dihexadecanoyl, n-C16:0) [cytosol] | several | - | - | -
12DGR180tipp: 1,2 diacylglycerol transport via flipping (periplasm to cytoplasm, n-C18:0) | 1,2-Diacyl-sn-glycerol (dioctadecanoyl, n-C18:0) [periplasm] -> 1,2-Diacyl-sn-glycerol (dioctadecanoyl, n-C18:0) [cytosol] | several | - | - | -
12DGR181tipp: 1,2 diacylglycerol transport via flipping (periplasm to cytoplasm, n-C18:1) | 1,2-Diacyl-sn-glycerol (dioctadec-11-enoyl, n-C18:1) [periplasm] -> 1,2-Diacyl-sn-glycerol (dioctadec-11-enoyl, n-C18:1) [cytosol] | several | - | - | -
14GLUCANabcpp: 1,4-alpha-D-glucan transport via ABC system (periplasm) | 1,4-alpha-D-glucan [periplasm] + ATP [cytosol] + H2O [cytosol] -> 1,4-alpha-D-glucan [cytosol] + ADP [cytosol] + H+ [cytosol] + Phosphate [cytosol] | several | - | - | -
2AGPA141tipp: 2-Acyl-sn-glycero-3-phosphatidate (n-C14:1) transporter via facilitated diffusion (periplasm) | 2-tetradec-7-enoyl-sn-glycerol 3-phosphate [periplasm] -> 2-tetradec-7-enoyl-sn-glycerol 3-phosphate [cytosol] | several | - | - | -
2AGPE120tipp: 2-Acyl-sn-glycero-3-phosphoethanolamine (n-C12:0) transporter via facilitated diffusion (periplasm) | 2-Acyl-sn-glycero-3-phosphoethanolamine (n-C12:0) [periplasm] -> 2-Acyl-sn-glycero-3-phosphoethanolamine (n-C12:0) [cytosol] | several | - | - | -
2AGPE140tipp: 2-Acyl-sn-glycero-3-phosphoethanolamine (n-C14:0) transporter via facilitated diffusion (periplasm) | 2-Acyl-sn-glycero-3-phosphoethanolamine (n-C14:0) [periplasm] -> 2-Acyl-sn-glycero-3-phosphoethanolamine (n-C14:0) [cytosol] | several | - | - | -
2AGPE141tipp: 2-Acyl-sn-glycero-3-phosphoethanolamine (n-C14:1) transporter via facilitated diffusion (periplasm) | 2-Acyl-sn-glycero-3-phosphoethanolamine (n-C14:1) [periplasm] -> 2-Acyl-sn-glycero-3-phosphoethanolamine (n-C14:1) [cytosol] | several | - | - | -
2AGPE160tipp: 2-Acyl-sn-glycero-3-phosphoethanolamine (n-C16:0) transporter via facilitated diffusion (periplasm) | 2-Acyl-sn-glycero-3-phosphoethanolamine (n-C16:0) [periplasm] -> 2-Acyl-sn-glycero-3-phosphoethanolamine (n-C16:0) [cytosol] | several | - | k141_50_153 | -
2AGPE161tipp: 2-Acyl-sn-glycero-3-phosphoethanolamine (n-C16:1) transporter via facilitated diffusion (periplasm) | 2-Acyl-sn-glycero-3-phosphoethanolamine (n-C16:1) [periplasm] -> 2-Acyl-sn-glycero-3-phosphoethanolamine (n-C16:1) [cytosol] | several | - | k141_50_153 | -
2AGPE180tipp: 2-Acyl-sn-glycero-3-phosphoethanolamine (n-C18:0) transporter via facilitated diffusion (periplasm) | 2-Acyl-sn-glycero-3-phosphoethanolamine (n-C18:0) [periplasm] -> 2-Acyl-sn-glycero-3-phosphoethanolamine (n-C18:0) [cytosol] | several | - | k141_50_153 | -
2AGPE181tipp: 2-Acyl-sn-glycero-3-phosphoethanolamine (n-C18:1) transporter via facilitated diffusion (periplasm) | 2-Acyl-sn-glycero-3-phosphoethanolamine (n-C18:1) [periplasm] -> 2-Acyl-sn-glycero-3-phosphoethanolamine (n-C18:1) [cytosol] | several | - | k141_50_153 | -
2AGPG120tipp: 2-Acyl-sn-glycero-3-phosphoglycerol (n-C12:0) transporter via facilitated diffusion (periplasm) | 2-Acyl-sn-glycero-3-phosphoglycerol (n-C12:0) [periplasm] -> 2-Acyl-sn-glycero-3-phosphoglycerol (n-C12:0) [cytosol] | several | - | - | -
2AGPG141tipp: 2-Acyl-sn-glycero-3-phosphoglycerol (n-C14:1) transporter via facilitated diffusion (periplasm) | 2-Acyl-sn-glycero-3-phosphoglycerol (n-C14:1) [periplasm] -> 2-Acyl-sn-glycero-3-phosphoglycerol (n-C14:1) [cytosol] | several | - | - | -
2AGPG160tipp: 2-Acyl-sn-glycero-3-phosphoglycerol (n-C16:0) transporter via facilitated diffusion (periplasm) | 2-Acyl-sn-glycero-3-phosphoglycerol (n-C16:0) [periplasm] -> 2-Acyl-sn-glycero-3-phosphoglycerol (n-C16:0) [cytosol] | several | - | k141_50_153 | -
2AGPG161tipp: 2-Acyl-sn-glycero-3-phosphoglycerol (n-C16:1) transporter via facilitated diffusion (periplasm) | 2-Acyl-sn-glycero-3-phosphoglycerol (n-C16:1) [periplasm] -> 2-Acyl-sn-glycero-3-phosphoglycerol (n-C16:1) [cytosol] | several | - | k141_50_153 | -
2AGPG180tipp: 2-Acyl-sn-glycero-3-phosphoglycerol (n-C18:0) transporter via facilitated diffusion (periplasm) | 2-Acyl-sn-glycero-3-phosphoglycerol (n-C18:0) [periplasm] -> 2-Acyl-sn-glycero-3-phosphoglycerol (n-C18:0) [cytosol] | several | - | k141_50_153 | -
2AGPG181tipp: 2-Acyl-sn-glycero-3-phosphoglycerol (n-C18:1) transporter via facilitated diffusion (periplasm) | 2-Acyl-sn-glycero-3-phosphoglycerol (n-C18:1) [periplasm] -> 2-Acyl-sn-glycero-3-phosphoglycerol (n-C18:1) [cytosol] | several | - | k141_50_153 | -
2PGt6pp: D Glycerate 2 phosphate phosphate antiporter periplasm | D-Glycerate 2-phosphate [periplasm] + Phosphate [cytosol] -> D-Glycerate 2-phosphate [cytosol] + Phosphate [periplasm] | several | - | k141_11_71 | -
3PGt6pp: 3 Phospho D glycerate phosphate antiporter periplasm | 3-Phospho-D-glycerate [periplasm] + Phosphate [cytosol] -> 3-Phospho-D-glycerate [cytosol] + Phosphate [periplasm] | several | - | k141_11_71 | -
ADNt2pp: Adenosine transport in via proton symport (periplasm) | Adenosine [periplasm] + H+ [periplasm] -> Adenosine [cytosol] + H+ [cytosol] | several | - | k141_64_31 | -
ALAALAabcpp: D-alanyl-D-alanine (DalaDala) transport via ABC system (periplasm) | D-Alanyl-D-alanine [periplasm] + ATP [cytosol] + H2O [cytosol] -> ADP [cytosol] + D-Alanyl-D-alanine [cytosol] + H+ [cytosol] + Phosphate [cytosol] | several | - | k141_44_28 | -
ALAabcpp: L-alanine transport via ABC system (periplasm) | L-Alanine [periplasm] + ATP [cytosol] + H2O [cytosol] -> ADP [cytosol] + L-Alanine [cytosol] + H+ [cytosol] + Phosphate [cytosol] | several | - | k141_7_19 or (k141_65_180 and k141_7_19) | -
ALAt4pp: L-alanine transport in via sodium symport (periplasm) | L-Alanine [periplasm] + Sodium [periplasm] -> L-Alanine [cytosol] + Sodium [cytosol] | several | - | k141_60_153 | -
APCtpp: Ampicilin transport  periplasm | Ampicillin [periplasm] -> Ampicillin [cytosol] | several | - | - | -
ASPabcpp: L-aspartate transport via ABC system (periplasm) | L-Aspartate [periplasm] + ATP [cytosol] + H2O [cytosol] -> ADP [cytosol] + L-Aspartate [cytosol] + H+ [cytosol] + Phosphate [cytosol] | several | 3.6.3.21 | k141_13_34 or k141_44_81 | -
ASPtpp: L-aspartate uptake via facillitated diffusion | L-Aspartate [periplasm] <-> L-Aspartate [cytosol] | several | - | k141_11_6 | -
CA2abcpp: Calcium transport via ABC system (periplasm) | ATP [cytosol] + Calcium [periplasm] + H2O [cytosol] -> ADP [cytosol] + Calcium [cytosol] + H+ [cytosol] + Phosphate [cytosol] | several | 3.6.3.8 | k141_19_214 | -
CD2t4pp: Cadmium (Cd+2) transport out via proton antiport (periplasm) | Cadmium [cytosol] + H+ [periplasm] + Potassium [periplasm] -> Cadmium [periplasm] + H+ [cytosol] + Potassium [cytosol] | several | - | k141_33_71 or k141_48_136 or (k141_30_257 and k141_33_71) or (k141_30_257 and k141_48_136) | -
CGLYabcpp: L-Cysteinylglycine (Cys-Gly) transport via ABC system (periplasm) | ATP [cytosol] + Cys Gly [periplasm] + H2O [cytosol] -> ADP [cytosol] + Cys Gly [cytosol] + H+ [cytosol] + Phosphate [cytosol] | several | - | k141_44_28 | -
CHLabcpp: Choline transport via ABC system (periplasm) | ATP [cytosol] + Choline [periplasm] + H2O [cytosol] -> ADP [cytosol] + Choline [cytosol] + H+ [cytosol] + Phosphate [cytosol] | several | - | k141_13_34 or k141_50_72 | -
CMt2ppi: Chloramphenicol transport via diffusion  periplasm to cytosol | Chloramphenicol [periplasm] -> Chloramphenicol [cytosol] | several | - | - | -
CO2tpp: CO2 transporter via diffusion (periplasm) | CO2 [periplasm] <-> CO2 [cytosol] | several | - | none (spontaneous) | -
COBALTt4pp: Cobalt transport out via proton antiporter (periplasm) | Co2+ [cytosol] + H+ [periplasm] + Potassium [periplasm] -> Co2+ [periplasm] + H+ [cytosol] + Potassium [cytosol] | several | - | k141_33_71 or k141_48_136 or (k141_30_257 and k141_33_71) or (k141_30_257 and k141_48_136) | -
CUabcpp: Copper transport via ABC system (periplasm) | ATP [cytosol] + Copper [periplasm] + H2O [cytosol] -> ADP [cytosol] + Copper [cytosol] + H+ [cytosol] + Phosphate [cytosol] | several | 3.6.3.4 | k141_33_93 or (k141_65_143 and k141_65_203) | -
CYTDt2pp: Cytidine transport in via proton symport (periplasm) | Cytidine [periplasm] + H+ [periplasm] -> Cytidine [cytosol] + H+ [cytosol] | several | - | k141_64_31 | -
DADNt2pp: Deoxyadenosine transport in via proton symport (periplasm) | Deoxyadenosine [periplasm] + H+ [periplasm] -> Deoxyadenosine [cytosol] + H+ [cytosol] | several | - | k141_64_31 | -
DALAabcpp: D-alanine transport via ABC peptide transporter | D-Alanine [periplasm] + ATP [cytosol] + H2O [cytosol] -> ADP [cytosol] + D-Alanine [cytosol] + H+ [cytosol] + Phosphate [cytosol] | several | - | k141_11_79 and k141_7_19 | -
DCYTt2pp: Deoxycytidine transport in via proton symport (periplasm) | Deoxycytidine [periplasm] + H+ [periplasm] -> Deoxycytidine [cytosol] + H+ [cytosol] | several | - | k141_64_31 | -
DGSNt2pp: Deoxyguanosine transport in via proton symport (periplasm) | Deoxyguanosine [periplasm] + H+ [periplasm] -> Deoxyguanosine [cytosol] + H+ [cytosol] | several | - | k141_64_31 | -
DINSt2pp: Deoxyinosine transport in via proton symport (periplasm) | Deoxyinosine [periplasm] + H+ [periplasm] -> Deoxyinosine [cytosol] + H+ [cytosol] | several | - | k141_64_31 | -
DURIt2pp: Deoxyuridine transport in via proton symport (periplasm) | Deoxyuridine [periplasm] + H+ [periplasm] -> Deoxyuridine [cytosol] + H+ [cytosol] | several | - | k141_64_31 | -
F6Pt6_2pp: Fructose-6-phosphate transport via phosphate antiport (periplasm) | D-Fructose 6-phosphate [periplasm] + 2 Phosphate [cytosol] -> D-Fructose 6-phosphate [cytosol] + 2 Phosphate [periplasm] | several | - | k141_11_71 | -
FACOAL50t2pp: Fatty-acid--CoA ligase (pentanoate / valerate transport via vectoral Co-A coupling) | ATP [cytosol] + Coenzyme A [cytosol] + H+ [periplasm] + Pentanoate [periplasm] -> AMP [cytosol] + H+ [cytosol] + Diphosphate [cytosol] + Pentanoyl-CoA [cytosol] | several | - | k141_19_173 or k141_65_73 | -
FALDtpp: Formaldehyde transport via diffusion (periplasm) | Formaldehyde [periplasm] <-> Formaldehyde [cytosol] | several | - | none (spontaneous) | -
FE3Gabcpp: Iron (III) transport via ABC system (GTP) (periplasm) | Iron (Fe3+) [periplasm] + GTP [cytosol] + H2O [cytosol] -> Iron (Fe3+) [cytosol] + GDP [cytosol] + H+ [cytosol] + Phosphate [cytosol] | several | - | k141_13_44 | -
FEENTER2tpp: Enterochelin transport2 via ABC system periplasm | ATP [cytosol] + Enterochelin [cytosol] + H2O [cytosol] -> ADP [cytosol] + Enterochelin [periplasm] + H+ [cytosol] + Phosphate [cytosol] | several | - | k141_11_154 | -
FUMt1pp: Fumarate transport via diffusion in (periplasm) | Fumarate [periplasm] <-> Fumarate [cytosol] | several | - | k141_11_6 | -
G6Pt6_2pp: Glucose-6-phosphate transport via phosphate antiport (periplasm) | D-Glucose 6-phosphate [periplasm] + 2 Phosphate [cytosol] -> D-Glucose 6-phosphate [cytosol] + 2 Phosphate [periplasm] | several | - | k141_11_71 | -
GALt2pp: D-galactose transport in via proton symport (periplasm) | D-Galactose [periplasm] + H+ [periplasm] -> D-Galactose [cytosol] + H+ [cytosol] | several | - | k141_60_125 | -
GAM6Pt6_2pp: D-Glucosamine 6-phosphate transport via phosphate antiport (periplasm) | D-Glucosamine 6-phosphate [periplasm] + 2 Phosphate [cytosol] -> D-Glucosamine 6-phosphate [cytosol] + 2 Phosphate [periplasm] | several | - | k141_11_71 | -
GLCURt2rpp: D-glucuronate transport via proton symport, reversible (periplasm) | D-Glucuronate [periplasm] + H+ [periplasm] -> D-Glucuronate [cytosol] + H+ [cytosol] | several | - | k141_50_171 | -
GLCt2pp: D-glucose transport in via proton symport (periplasm) | D-Glucose [periplasm] + H+ [periplasm] -> D-Glucose [cytosol] + H+ [cytosol] | several | - | k141_60_125 | -
GLNabcpp: L-glutamine transport via ABC system (periplasm) | ATP [cytosol] + L-Glutamine [periplasm] + H2O [cytosol] -> ADP [cytosol] + L-Glutamine [cytosol] + H+ [cytosol] + Phosphate [cytosol] | several | 3.6.3.21 | k141_13_34 or k141_44_81 | -
GLUabcpp: L-glutamate transport via ABC system (periplasm) | ATP [cytosol] + L-Glutamate [periplasm] + H2O [cytosol] -> ADP [cytosol] + L-Glutamate [cytosol] + H+ [cytosol] + Phosphate [cytosol] | several | 3.6.3.21 | k141_13_34 or k141_44_81 | -
GLYC3Pt6pp: Glycerol-3-phosphate : phosphate antiporter (periplasm) | Glycerol 3-phosphate [periplasm] + Phosphate [cytosol] -> Glycerol 3-phosphate [cytosol] + Phosphate [periplasm] | several | - | k141_11_71 | -
GLYCtpp: Glycerol transport via channel (periplasm) | Glycerol [cytosol] <-> Glycerol [periplasm] | several | - | none (spontaneous) | -
GSNt2pp: Guanosine transport in via proton symport (periplasm) | Guanosine [periplasm] + H+ [periplasm] -> Guanosine [cytosol] + H+ [cytosol] | several | - | k141_64_31 | -
GTHRDabc2pp: Glutathione export via ABC system (cytoplasm to periplasm) | ATP [cytosol] + Reduced glutathione [cytosol] + H2O [cytosol] -> ADP [cytosol] + Reduced glutathione [periplasm] + H+ [cytosol] + Phosphate [cytosol] | several | - | k141_11_154 | -
H2Otpp: H2O transport via diffusion (periplasm) | H2O [periplasm] <-> H2O [cytosol] | several | - | none (spontaneous) | -
H2tpp: Hydrogen transport diffusion (periplasm) | Hydrogen [periplasm] <-> Hydrogen [cytosol] | several | - | none (spontaneous) | -
HG2tppi: Mercury  Hg2  transport via diffusion  periplasm to cytoplasm | Mercury charged 2 [periplasm] -> Mercury charged 2 [cytosol] | several | - | - | -
HKtpp: H+/K+ gastric/non-gastric P-ATPase and ABC ATPase (periplasm) | ATP [cytosol] + H2O [cytosol] + Potassium [periplasm] -> ADP [cytosol] + H+ [periplasm] + Potassium [cytosol] + Phosphate [cytosol] | several | 3.6.3.10, 3.6.3.12 | k141_60_117 and k141_60_118 and k141_60_119 | -
ILEabcpp: L-isoleucine transport via ABC system (periplasm) | ATP [cytosol] + H2O [cytosol] + L-Isoleucine [periplasm] -> ADP [cytosol] + H+ [cytosol] + L-Isoleucine [cytosol] + Phosphate [cytosol] | several | - | k141_44_81 or k141_65_180 or k141_7_19 or (k141_11_79 and k141_7_19) or (k141_65_180 and k141_7_19) | -
INDOLEt2pp: Indole transport via proton symport, irreversible (periplasm) | H+ [periplasm] + Indole [periplasm] -> H+ [cytosol] + Indole [cytosol] | several | - | k141_13_47 or k141_65_120 or (k141_13_47 and k141_33_71) or (k141_33_71 and k141_65_120) | -
INSt2pp: Inosine transport in via proton symport (periplasm) | H+ [periplasm] + Inosine [periplasm] -> H+ [cytosol] + Inosine [cytosol] | several | - | k141_64_31 | -
LCTSt3ipp: Lactose transport via proton aniport (periplasm) | H+ [periplasm] + Lactose [cytosol] -> H+ [cytosol] + Lactose [periplasm] | several | - | k141_44_73 | -
LEUabcpp: L-leucine transport via ABC system (periplasm) | ATP [cytosol] + H2O [cytosol] + L-Leucine [periplasm] -> ADP [cytosol] + H+ [cytosol] + L-Leucine [cytosol] + Phosphate [cytosol] | several | - | k141_44_81 or k141_65_180 or k141_7_19 or (k141_11_79 and k141_7_19) or (k141_65_180 and k141_7_19) | -
LYSabcpp: L-lysine transport via ABC system (periplasm) | ATP [cytosol] + H2O [cytosol] + L-Lysine [periplasm] -> ADP [cytosol] + H+ [cytosol] + L-Lysine [cytosol] + Phosphate [cytosol] | several | 3.6.3.21 | k141_44_81 | -
LYXt2pp: L-Lyxose transport via proton symport (periplasm) | H+ [periplasm] + L-Lyxose [periplasm] -> H+ [cytosol] + L-Lyxose [cytosol] | several | - | k141_30_24 | -
MAN6Pt6_2pp: Mannose-6-phosphate transport via phosphate antiport (periplasm) | D-Mannose 6-phosphate [periplasm] + 2 Phosphate [cytosol] -> D-Mannose 6-phosphate [cytosol] + 2 Phosphate [periplasm] | several | - | k141_11_71 | -
MEOHtrpp: Methanol reversible transport via diffusion (periplasm) | Methanol [periplasm] <-> Methanol [cytosol] | several | - | none (spontaneous) | -
METabcpp: L-methionine transport via ABC system (periplasm) | ATP [cytosol] + H2O [cytosol] + L-Methionine [periplasm] -> ADP [cytosol] + H+ [cytosol] + L-Methionine [cytosol] + Phosphate [cytosol] | several | - | k141_44_81 or k141_48_97 or k141_50_4 | -
MGt2pp: Magnesium transport in via proton symport (periplasm) | H+ [periplasm] + Magnesium [periplasm] -> H+ [cytosol] + Magnesium [cytosol] | several | - | k141_50_29 | -
MNt2pp: Manganese (Mn+2) transport in via proton symport (periplasm) | H+ [periplasm] + Manganese [periplasm] -> H+ [cytosol] + Manganese [cytosol] | several | - | k141_4_31 or k141_65_203 | -
M_XYLtpp: Passive diffusion | M-Xylene [periplasm] <-> M-Xylene [cytosol] | several | - | - | -
NH4t3pp: Ammonia transport out via proton antiport | H+ [periplasm] + Ammonium [cytosol] -> H+ [cytosol] + Ammonium [periplasm] | several | - | k141_39_14 | -
NI2t4pp: Nickel transport out via antiport (periplasm) | H+ [periplasm] + Potassium [periplasm] + Nickel [cytosol] -> H+ [cytosol] + Potassium [cytosol] + Nickel [periplasm] | several | - | k141_33_71 or k141_48_136 or (k141_30_257 and k141_33_71) or (k141_30_257 and k141_48_136) | -
PA120abcpp: Phosphatidate transport via ABC system (n-C12:0, periplasm) | ATP [cytosol] + H2O [cytosol] + 1,2-didodecanoyl-sn-glycerol 3-phosphate [cytosol] -> ADP [cytosol] + H+ [cytosol] + 1,2-didodecanoyl-sn-glycerol 3-phosphate [periplasm] + Phosphate [cytosol] | several | - | k141_11_154 | -
PA140abcpp: Phosphatidate transport via ABC system (n-C14:0, periplasm) | ATP [cytosol] + H2O [cytosol] + 1,2-ditetradecanoyl-sn-glycerol 3-phosphate [cytosol] -> ADP [cytosol] + H+ [cytosol] + 1,2-ditetradecanoyl-sn-glycerol 3-phosphate [periplasm] + Phosphate [cytosol] | several | - | k141_11_154 | -
PA141abcpp: Phosphatidate transport via ABC system (n-C14:1, periplasm) | ATP [cytosol] + H2O [cytosol] + 1,2-ditetradec-7-enoyl-sn-glycerol 3-phosphate [cytosol] -> ADP [cytosol] + H+ [cytosol] + 1,2-ditetradec-7-enoyl-sn-glycerol 3-phosphate [periplasm] + Phosphate [cytosol] | several | - | k141_11_154 | -
PA160abcpp: Phosphatidate transport via ABC system (n-C16:0, periplasm) | ATP [cytosol] + H2O [cytosol] + 1,2-dihexadecanoyl-sn-glycerol 3-phosphate [cytosol] -> ADP [cytosol] + H+ [cytosol] + 1,2-dihexadecanoyl-sn-glycerol 3-phosphate [periplasm] + Phosphate [cytosol] | several | - | k141_11_154 | -
PA161abcpp: Phosphatidate transport via ABC system (n-C16:1, periplasm) | ATP [cytosol] + H2O [cytosol] + 1,2-dihexadec-9-enoyl-sn-glycerol 3-phosphate [cytosol] -> ADP [cytosol] + H+ [cytosol] + 1,2-dihexadec-9-enoyl-sn-glycerol 3-phosphate [periplasm] + Phosphate [cytosol] | several | - | k141_11_154 | -
PA180abcpp: Phosphatidate transport via ABC system (n-C18:0, periplasm) | ATP [cytosol] + H2O [cytosol] + 1,2-dioctadecanoyl-sn-glycerol 3-phosphate [cytosol] -> ADP [cytosol] + H+ [cytosol] + 1,2-dioctadecanoyl-sn-glycerol 3-phosphate [periplasm] + Phosphate [cytosol] | several | - | k141_11_154 | -
PA181abcpp: Phosphatidate transport via ABC system (n-C18:1, periplasm) | ATP [cytosol] + H2O [cytosol] + 1,2-dioctadec-11-enoyl-sn-glycerol 3-phosphate [cytosol] -> ADP [cytosol] + H+ [cytosol] + 1,2-dioctadec-11-enoyl-sn-glycerol 3-phosphate [periplasm] + Phosphate [cytosol] | several | - | k141_11_154 | -
PE120abcpp: Phosphatidylethanolamine transport via ABC system (n-C12:0, periplasm) | ATP [cytosol] + H2O [cytosol] + Phosphatidylethanolamine (didodecanoyl, n-C12:0) [cytosol] -> ADP [cytosol] + H+ [cytosol] + Phosphatidylethanolamine (didodecanoyl, n-C12:0) [periplasm] + Phosphate [cytosol] | several | - | k141_11_154 | -
PE140abcpp: Phosphatidylethanolamine transport via ABC system (n-C14:0, periplasm) | ATP [cytosol] + H2O [cytosol] + Phosphatidylethanolamine (ditetradecanoyl, n-C14:0) [cytosol] -> ADP [cytosol] + H+ [cytosol] + Phosphatidylethanolamine (ditetradecanoyl, n-C14:0) [periplasm] + Phosphate [cytosol] | several | - | k141_11_154 | -
PE141abcpp: Phosphatidylethanolamine transport via ABC system (n-C14:1, periplasm) | ATP [cytosol] + H2O [cytosol] + Phosphatidylethanolamine (ditetradec-7-enoyl, n-C14:1) [cytosol] -> ADP [cytosol] + H+ [cytosol] + Phosphatidylethanolamine (ditetradec-7-enoyl, n-C14:1) [periplasm] + Phosphate [cytosol] | several | - | k141_11_154 | -
PE160abcpp: Phosphatidylethanolamine transport via ABC system (n-C16:0, periplasm) | ATP [cytosol] + H2O [cytosol] + Phosphatidylethanolamine (dihexadecanoyl, n-C16:0) [cytosol] -> ADP [cytosol] + H+ [cytosol] + Phosphatidylethanolamine (dihexadecanoyl, n-C16:0) [periplasm] + Phosphate [cytosol] | several | - | k141_11_154 | -
PE161abcpp: Phosphatidylethanolamine transport via ABC system (n-C16:1, periplasm) | ATP [cytosol] + H2O [cytosol] + Phosphatidylethanolamine (dihexadec-9enoyl, n-C16:1) [cytosol] -> ADP [cytosol] + H+ [cytosol] + Phosphatidylethanolamine (dihexadec-9enoyl, n-C16:1) [periplasm] + Phosphate [cytosol] | several | - | k141_11_154 | -
PE180abcpp: Phosphatidylethanolamine transport via ABC system (n-C18:0, periplasm) | ATP [cytosol] + H2O [cytosol] + Phosphatidylethanolamine (dioctadecanoyl, n-C18:0) [cytosol] -> ADP [cytosol] + H+ [cytosol] + Phosphatidylethanolamine (dioctadecanoyl, n-C18:0) [periplasm] + Phosphate [cytosol] | several | - | k141_11_154 | -
PE181abcpp: Phosphatidylethanolamine transport via ABC system (n-C18:1, periplasm) | ATP [cytosol] + H2O [cytosol] + Phosphatidylethanolamine (dioctadec-11-enoyl, n-C18:1) [cytosol] -> ADP [cytosol] + H+ [cytosol] + Phosphatidylethanolamine (dioctadec-11-enoyl, n-C18:1) [periplasm] + Phosphate [cytosol] | several | - | k141_11_154 | -
PEPt6pp: Phosphoenolpyruvate phosphate antiporter periplasm | Phosphoenolpyruvate [periplasm] + Phosphate [cytosol] -> Phosphoenolpyruvate [cytosol] + Phosphate [periplasm] | several | - | k141_11_71 | -
ACGAptspp: N-Acetyl-D-glucosamine transport via PEP:Pyr PTS  (periplasm) | N-Acetyl-D-glucosamine [periplasm] + Phosphoenolpyruvate [cytosol] -> N-Acetyl-D-glucosamine 6-phosphate [cytosol] + Pyruvate [cytosol] | several | - | k141_13_61 or (k141_13_61 and k141_13_62) | -
ACMUMptspp: N-acetylmuramate transport via PEP:Pyr PTS (periplasm) | N-Acetylmuramate [periplasm] + Phosphoenolpyruvate [cytosol] -> N-acetylmuramate 6-phosphate [cytosol] + Pyruvate [cytosol] | several | - | k141_13_61 and k141_13_62 | -
CELBpts: Cellobiose transport via PEPPyr PTS | Cellobiose [extracellular space] + Phosphoenolpyruvate [cytosol] -> 6-Phospho-beta-D-glucosyl-(1,4)-D-glucose [cytosol] + Pyruvate [cytosol] | several | - | k141_13_62 or (k141_13_61 and k141_13_62) | -
FRUpts2pp: Fructose transport via PEP:Pyr PTS (f6p generating) (periplasm) | D-Fructose [periplasm] + Phosphoenolpyruvate [cytosol] -> D-Fructose 6-phosphate [cytosol] + Pyruvate [cytosol] | several | - | k141_13_61 or (k141_13_61 and k141_13_62) | -
FRUptspp: D-fructose transport via PEP:Pyr PTS (periplasm) | D-Fructose [periplasm] + Phosphoenolpyruvate [cytosol] -> D-Fructose 1-phosphate [cytosol] + Pyruvate [cytosol] | several | - | k141_13_62 or (k141_13_60 and k141_13_61) or (k141_13_60 and k141_13_61 and k141_13_62) | -
GLCptspp: D-glucose transport via PEP:Pyr PTS (periplasm) | D-Glucose [periplasm] + Phosphoenolpyruvate [cytosol] -> D-Glucose 6-phosphate [cytosol] + Pyruvate [cytosol] | several | - | k141_13_61 or (k141_13_61 and k141_13_62) | -
MNLptspp: Mannitol transport via PEP:Pyr PTS (periplasm) | D-Mannitol [periplasm] + Phosphoenolpyruvate [cytosol] -> D-Mannitol 1-phosphate [cytosol] + Pyruvate [cytosol] | several | - | (k141_13_60 and k141_13_61) or (k141_13_61 and k141_13_62) or (k141_13_60 and k141_13_61 and k141_13_62) | -
PG120abcpp: Phosphatidylglycerol transport via ABC system (n-C12:0, periplasm) | ATP [cytosol] + H2O [cytosol] + Phosphatidylglycerol (didodecanoyl, n-C12:0) [cytosol] -> ADP [cytosol] + H+ [cytosol] + Phosphatidylglycerol (didodecanoyl, n-C12:0) [periplasm] + Phosphate [cytosol] | several | - | k141_11_154 | -
PG140abcpp: Phosphatidylglycerol transport via ABC system (n-C14:0, periplasm) | ATP [cytosol] + H2O [cytosol] + Phosphatidylglycerol (ditetradecanoyl, n-C14:0) [cytosol] -> ADP [cytosol] + H+ [cytosol] + Phosphatidylglycerol (ditetradecanoyl, n-C14:0) [periplasm] + Phosphate [cytosol] | several | - | k141_11_154 | -
PG141abcpp: Phosphatidylglycerol transport via ABC system (n-C14:1, periplasm) | ATP [cytosol] + H2O [cytosol] + Phosphatidylglycerol (ditetradec-7-enoyl, n-C14:1) [cytosol] -> ADP [cytosol] + H+ [cytosol] + Phosphatidylglycerol (ditetradec-7-enoyl, n-C14:1) [periplasm] + Phosphate [cytosol] | several | - | k141_11_154 | -
PG160abcpp: Phosphatidylglycerol transport via ABC system (n-C16:0, periplasm) | ATP [cytosol] + H2O [cytosol] + Phosphatidylglycerol (dihexadecanoyl, n-C16:0) [cytosol] -> ADP [cytosol] + H+ [cytosol] + Phosphatidylglycerol (dihexadecanoyl, n-C16:0) [periplasm] + Phosphate [cytosol] | several | - | k141_11_154 | -
PG161abcpp: Phosphatidylglycerol transport via ABC system (n-C16:1, periplasm) | ATP [cytosol] + H2O [cytosol] + Phosphatidylglycerol (dihexadec-9-enoyl, n-C16:1) [cytosol] -> ADP [cytosol] + H+ [cytosol] + Phosphatidylglycerol (dihexadec-9-enoyl, n-C16:1) [periplasm] + Phosphate [cytosol] | several | - | k141_11_154 | -
PG180abcpp: Phosphatidylglycerol transport via ABC system (n-C18:0, periplasm) | ATP [cytosol] + H2O [cytosol] + Phosphatidylglycerol (dioctadecanoyl, n-C18:0) [cytosol] -> ADP [cytosol] + H+ [cytosol] + Phosphatidylglycerol (dioctadecanoyl, n-C18:0) [periplasm] + Phosphate [cytosol] | several | - | k141_11_154 | -
PG181abcpp: Phosphatidylglycerol transport via ABC system (n-C18:1, periplasm) | ATP [cytosol] + H2O [cytosol] + Phosphatidylglycerol (dioctadec-11-enoyl, n-C18:1) [cytosol] -> ADP [cytosol] + H+ [cytosol] + Phosphatidylglycerol (dioctadec-11-enoyl, n-C18:1) [periplasm] + Phosphate [cytosol] | several | - | k141_11_154 | -
PGP120abcpp: Phosphatidylglycerophosphate transport via ABC system (n-C12:0, periplasm) | ATP [cytosol] + H2O [cytosol] + Phosphatidylglycerophosphate (didodecanoyl, n-C12:0) [cytosol] -> ADP [cytosol] + H+ [cytosol] + Phosphatidylglycerophosphate (didodecanoyl, n-C12:0) [periplasm] + Phosphate [cytosol] | several | - | k141_11_154 | -
PGP140abcpp: Phosphatidylglycerophosphate transport via ABC system (n-C14:0, periplasm) | ATP [cytosol] + H2O [cytosol] + Phosphatidylglycerophosphate (ditetradecanoyl, n-C14:0) [cytosol] -> ADP [cytosol] + H+ [cytosol] + Phosphatidylglycerophosphate (ditetradecanoyl, n-C14:0) [periplasm] + Phosphate [cytosol] | several | - | k141_11_154 | -
PGP141abcpp: Phosphatidylglycerophosphate transport via ABC system (n-C14:1, periplasm) | ATP [cytosol] + H2O [cytosol] + Phosphatidylglycerophosphate (ditetradec-7-enoyl, n-C14:1) [cytosol] -> ADP [cytosol] + H+ [cytosol] + Phosphatidylglycerophosphate (ditetradec-7-enoyl, n-C14:1) [periplasm] + Phosphate [cytosol] | several | - | k141_11_154 | -
PGP160abcpp: Phosphatidylglycerophosphate transport via ABC system (n-C16:0, periplasm) | ATP [cytosol] + H2O [cytosol] + Phosphatidylglycerophosphate (dihexadecanoyl, n-C16:0) [cytosol] -> ADP [cytosol] + H+ [cytosol] + Phosphatidylglycerophosphate (dihexadecanoyl, n-C16:0) [periplasm] + Phosphate [cytosol] | several | - | k141_11_154 | -
PGP161abcpp: Phosphatidylglycerophosphate transport via ABC system (n-C16:1, periplasm) | ATP [cytosol] + H2O [cytosol] + Phosphatidylglycerophosphate (dihexadec-9-enoyl, n-C16:1) [cytosol] -> ADP [cytosol] + H+ [cytosol] + Phosphatidylglycerophosphate (dihexadec-9-enoyl, n-C16:1) [periplasm] + Phosphate [cytosol] | several | - | k141_11_154 | -
PGP180abcpp: Phosphatidylglycerophosphate transport via ABC system (n-C18:0, periplasm) | ATP [cytosol] + H2O [cytosol] + Phosphatidylglycerophosphate (dioctadecanoyl, n-C18:0) [cytosol] -> ADP [cytosol] + H+ [cytosol] + Phosphatidylglycerophosphate (dioctadecanoyl, n-C18:0) [periplasm] + Phosphate [cytosol] | several | - | k141_11_154 | -
PGP181abcpp: Phosphatidylglycerophosphate transport via ABC system (n-C18:1, periplasm) | ATP [cytosol] + H2O [cytosol] + Phosphatidylglycerophosphate (dioctadec-11-enoyl, n-C18:1) [cytosol] -> ADP [cytosol] + H+ [cytosol] + Phosphatidylglycerophosphate (dioctadec-11-enoyl, n-C18:1) [periplasm] + Phosphate [cytosol] | several | - | k141_11_154 | -
PHEME2abcpp: Protoheme transport via ABC system  periplasm to cytosol | ATP [cytosol] + H2O [cytosol] + Protoheme [periplasm] -> ADP [cytosol] + H+ [cytosol] + Protoheme [cytosol] + Phosphate [cytosol] | several | - | k141_60_275 | -
PIt7ipp: Phosphate transport in via three Na+ symporter (periplasm) | 3 Sodium [periplasm] + Phosphate [periplasm] -> 3 Sodium [cytosol] + Phosphate [cytosol] | several | - | - | -
PPA_1pp: Inorganic diphosphatase (one proton translocation) (periplasm) | H2O [cytosol] + Diphosphate [cytosol] -> H+ [periplasm] + 2 Phosphate [cytosol] | several | 3.6.1.1 | k141_29_46 | -
PROGLYabcpp: L-Prolinylglycine (Pro-Gly) transport via ABC system (periplasm) | ATP [cytosol] + H2O [cytosol] + L-Prolinylglycine [periplasm] -> ADP [cytosol] + H+ [cytosol] + Phosphate [cytosol] + L-Prolinylglycine [cytosol] | several | - | k141_44_28 | -
PTRCabcpp: Putrescine transport via ABC system (periplasm) | ATP [cytosol] + H2O [cytosol] + Putrescine [periplasm] -> ADP [cytosol] + H+ [cytosol] + Phosphate [cytosol] + Putrescine [cytosol] | several | 3.6.3.31 | k141_11_75 or k141_13_34 | -
P_XYLtpp: P methyltoluene passive diffusion | P-methyltoluene [periplasm] -> P-methyltoluene [cytosol] | several | - | - | -
RHA50tpp: R 3 Hydroxy acid transport diffusion C50   periplasm | 3 Hydroxypentanoic acid [periplasm] <-> 3 Hydroxypentanoic acid [cytosol] | several | - | - | -
RMNtpp: L-rhamnose transport via proton symport (periplasm) | H+ [periplasm] + L-Rhamnose [periplasm] -> H+ [cytosol] + L-Rhamnose [cytosol] | several | - | k141_30_24 | -
SALCHS4abcpp: Salmochelin S4 transport via ABC system periplasm | ATP [cytosol] + H2O [cytosol] + Salmochelin-S4 [cytosol] -> ADP [cytosol] + H+ [cytosol] + Phosphate [cytosol] + Salmochelin-S4 [periplasm] | several | - | k141_11_154 | -
SO3abcpp: Sulfite transport via ABC system (periplasm) | ATP [cytosol] + H2O [cytosol] + Sulfite [periplasm] -> ADP [cytosol] + H+ [cytosol] + Phosphate [cytosol] + Sulfite [cytosol] | several | - | k141_44_28 or k141_48_97 | -
SPMDabcpp: Spermidine transport via ABC system (periplasm) | ATP [cytosol] + H2O [cytosol] + Spermidine [periplasm] -> ADP [cytosol] + H+ [cytosol] + Phosphate [cytosol] + Spermidine [cytosol] | several | 3.6.3.31 | k141_13_34 | -
SUCCt1pp: Succinate transport via diffusion in (periplasm) | Succinate [periplasm] <-> Succinate [cytosol] | several | - | k141_11_6 | -
THMDt2pp: Thymidine transport in via proton symport (periplasm) | H+ [periplasm] + Thymidine [periplasm] -> H+ [cytosol] + Thymidine [cytosol] | several | - | k141_64_31 | -
THRabcpp: L-threonine transport via ABC system (periplasm) | ATP [cytosol] + H2O [cytosol] + L-Threonine [periplasm] -> ADP [cytosol] + H+ [cytosol] + Phosphate [cytosol] + L-Threonine [cytosol] | several | - | k141_65_180 or k141_7_19 or (k141_65_180 and k141_7_19) | -
TNTtpp: Trinitrotoluene transport via diffusion  periplasm to cytosol  irreversible | 2 4 6 Trinitrotoluene [periplasm] -> 2 4 6 Trinitrotoluene [cytosol] | several | - | - | -
TOLtpp: Toluene transport via diffusion | Toluene [periplasm] -> Toluene [cytosol] | several | - | - | -
TTRCYCt2pp: Tetracycline transport | H+ [periplasm] + Tetracycline [periplasm] -> H+ [cytosol] + Tetracycline [cytosol] | several | - | - | -
UREAtpp: Urea transport via facilitate diffusion (periplasm) | Urea [periplasm] <-> Urea [cytosol] | several | - | - | -
URIt2pp: Uridine transport in via proton symport (periplasm) | H+ [periplasm] + Uridine [periplasm] -> H+ [cytosol] + Uridine [cytosol] | several | - | k141_64_31 | -
VALabcpp: L-valine transport via ABC system (periplasm) | ATP [cytosol] + H2O [cytosol] + L-Valine [periplasm] -> ADP [cytosol] + H+ [cytosol] + Phosphate [cytosol] + L-Valine [cytosol] | several | - | k141_44_81 or k141_65_180 or k141_7_19 or (k141_11_79 and k141_7_19) or (k141_65_180 and k141_7_19) | -
XTSNt2rpp: Xanthosine transport via proton symport (periplasm) | H+ [periplasm] + Xanthosine [periplasm] -> H+ [cytosol] + Xanthosine [cytosol] | several | - | k141_64_31 | -
XYLt2pp: D-xylose transport in via proton symport (periplasm) | H+ [periplasm] + D-Xylose [periplasm] -> H+ [cytosol] + D-Xylose [cytosol] | several | - | k141_60_125 | -
ZN2t4pp: Zinc transport out via antiport (periplasm) | H+ [periplasm] + Potassium [periplasm] + Zinc [cytosol] -> H+ [cytosol] + Potassium [cytosol] + Zinc [periplasm] | several | - | k141_33_71 or k141_48_136 or (k141_30_257 and k141_33_71) or (k141_30_257 and k141_48_136) | -
ARBabcpp: L-arabinose transport via ABC system (periplasm) | L-Arabinose [periplasm] + ATP [cytosol] + H2O [cytosol] -> ADP [cytosol] + L-Arabinose [cytosol] + H+ [cytosol] + Phosphate [cytosol] | several | 3.6.3.17 | k141_11_79 | -
ARBt3ipp: L-arabinose transport via proton antiport (periplasm) | L-Arabinose [cytosol] + H+ [periplasm] -> L-Arabinose [periplasm] + H+ [cytosol] | several | - | k141_44_73 | -
ARBt2rpp: L-arabinose transport via proton symport (periplasm) | L-Arabinose [periplasm] + H+ [periplasm] -> L-Arabinose [cytosol] + H+ [cytosol] | several | - | k141_39_19 or k141_60_125 | -
CRO4abcpp: Chromate transport via ABC system (periplasm) | ATP [cytosol] + Chromate [periplasm] + H2O [cytosol] -> ADP [cytosol] + Chromate [cytosol] + H+ [cytosol] + Phosphate [cytosol] | several | - | k141_44_28 or k141_48_97 | -
CRO4t3pp: Chromate transport out via proton antiport (cytoplasm to periplasm) | Chromate [cytosol] + H+ [periplasm] -> Chromate [periplasm] + H+ [cytosol] | several | - | k141_56_12 and k141_56_13 | -
CYSabc2pp: L-cysteine export via ABC system (cytoplasm to periplasm) | ATP [cytosol] + L-Cysteine [cytosol] + H2O [cytosol] -> ADP [cytosol] + L-Cysteine [periplasm] + H+ [cytosol] + Phosphate [cytosol] | several | 3.6.3.21 | k141_11_154 | -
CYSabcpp: L-cysteine uptake via ABC system (periplasm) | ATP [cytosol] + L-Cysteine [periplasm] + H2O [cytosol] -> ADP [cytosol] + L-Cysteine [cytosol] + H+ [cytosol] + Phosphate [cytosol] | several | 3.6.3.21 | k141_50_4 | -
CYStpp: L-cysteine export via facilitated transport | L-Cysteine [cytosol] -> L-Cysteine [periplasm] | several | - | k141_48_103 | -
DARBabcpp: D-arabinose transport via ABC system (periplasm) | D Arabinose [periplasm] + ATP [cytosol] + H2O [cytosol] -> ADP [cytosol] + D Arabinose [cytosol] + H+ [cytosol] + Phosphate [cytosol] | several | - | k141_11_79 | -
DARBt3ipp: D-arabinose transport via proton antiport (periplasm) | D Arabinose [cytosol] + H+ [periplasm] -> D Arabinose [periplasm] + H+ [cytosol] | several | - | k141_44_73 | -
DARBt2rpp: D-arabinose transport via proton symport (periplasm) | D Arabinose [periplasm] + H+ [periplasm] -> D Arabinose [cytosol] + H+ [cytosol] | several | - | k141_39_19 or k141_60_125 | -
FE2Gabcpp: Iron (II) transport via ABC system (GTP) (periplasm) | Fe2+ [periplasm] + GTP [cytosol] + H2O [cytosol] -> Fe2+ [cytosol] + GDP [cytosol] + H+ [cytosol] + Phosphate [cytosol] | several | - | k141_13_44 | -
FE2t4pp: Iron(II) transport out via antiport (periplasm) | Fe2+ [cytosol] + H+ [periplasm] + Potassium [periplasm] -> Fe2+ [periplasm] + H+ [cytosol] + Potassium [cytosol] | several | - | k141_33_71 or k141_48_136 or (k141_30_257 and k141_33_71) or (k141_30_257 and k141_48_136) | -
FORt2pp: Formate transport via proton symport (uptake only, periplasm) | Formate [periplasm] + H+ [periplasm] -> Formate [cytosol] + H+ [cytosol] | several | - | k141_48_64 | -
FORtppi: Formate transport via diffusion (cytoplasm to periplasm) | Formate [cytosol] -> Formate [periplasm] | several | - | k141_48_64 | -
GLYBabcpp: Glycine betaine transport via ABC system (periplasm) | ATP [cytosol] + Glycine betaine [periplasm] + H2O [cytosol] -> ADP [cytosol] + Glycine betaine [cytosol] + H+ [cytosol] + Phosphate [cytosol] | several | - | k141_13_34 or k141_50_72 or k141_7_19 | -
GLYBt3pp: Glycine betaine transport via proton antiport (periplasm) | Glycine betaine [cytosol] + H+ [periplasm] -> Glycine betaine [periplasm] + H+ [cytosol] | several | - | - | -
GLYt4pp: Glycine transport in via sodium symport (periplasm) | Glycine [periplasm] + Sodium [periplasm] -> Glycine [cytosol] + Sodium [cytosol] | several | - | k141_60_153 | -
GLYtpp: Glycine transport via facillitated diffusion | Glycine [cytosol] <-> Glycine [periplasm] | several | - | - | -
MELIBt2pp: Melibiose transport in via symport (periplasm) | H+ [periplasm] + Melibiose [periplasm] -> H+ [cytosol] + Melibiose [cytosol] | several | - | - | -
MELIBt3ipp: Melibiose transport in via antiport (periplasm) | H+ [periplasm] + Melibiose [cytosol] -> H+ [cytosol] + Melibiose [periplasm] | several | - | k141_44_73 | -

Genes: k141_50_153, k141_11_71, k141_13_61, k141_13_62, k141_64_31, k141_44_28, k141_7_19, k141_65_180, k141_60_153, k141_11_79, k141_39_19, k141_60_125, k141_44_73, k141_13_34, k141_44_81, k141_11_6, k141_19_214, k141_33_71, k141_48_136, k141_30_257, k141_50_72, k141_48_97, k141_56_12, k141_56_13, k141_33_93, k141_65_143, k141_65_203, k141_11_154, k141_50_4, k141_48_103, k141_19_173, k141_65_73, k141_13_44, k141_48_64, k141_13_60, k141_50_171, k141_60_117, k141_60_118, k141_60_119, k141_13_47, k141_65_120, k141_30_24, k141_50_29, k141_4_31, k141_39_14, k141_60_275, k141_29_46, k141_11_75